Lactobacillus_delbrueckii_subsp_bulgaricus_ATCC_BAA_365 (opencobra/cobratoolbox): Starch and sucrose metabolism
Organism: Lactobacillus delbrueckii
5 reactions and 2 genes.

1. 1,4-beta-D-Glucan glucohydrolase, EC 3.2.1.21, 3.2.1.74
   cellobiose + H2O -> 2 D-glucose  (cytosol)
   Genes: 321956.5.peg.41

2. beta-glucosidase (methyl-alpha-D-glucoside)
   H2O + alpha-Methyl-D-glucoside <-> D-glucose + methanol  (cytosol)
   Genes: 321956.5.peg.41

3. beta-glucosidase
   H2O + beta-Methylglucoside <-> D-glucose + methanol  (cytosol)
   Genes: 321956.5.peg.41

4. 1,4-beta-D-Glucan glucohydrolase, reversible
   cellobiose + H2O <-> 2 beta D-glucose  (cytosol)
   Genes: 321956.5.peg.41

5. Alpha-Glucosidase, EC 3.2.1.20
   H2O + Maltose -> 2 D-glucose  (cytosol)
   Genes: 321956.5.peg.151